Phenylpropanoid biosynthesis in Salmonella enterica subsp enterica serovar Agona str 63 H 87
Subsystem of AGORA2 Salmonella enterica subsp enterica serovar Agona str 63 H 87, a genome-scale metabolic model of Salmonella enterica subsp enterica serovar Agona str 63 H 87, version 2.01. It holds 4 reactions and 2 genes.

reaction | equation | compartment | EC | gene rule | PMID
CALDHOR: Coniferyl aldehyde:NADP oxidoreductase | Coniferaldehyde + H2O + NADP+ <-> Ferulate + 2 H+ + NADPH | cytosol | - | WP_000173208.1 or SA63_RS10915 | -
CALDOR: Coniferyl aldehyde:NAD oxidoreductase | Coniferaldehyde + H2O + NAD+ <-> Ferulate + 2 H+ + NADH | cytosol | - | SA63_RS10915 or WP_000173208.1 | -
SALDOR: sinapoyl aldehyde:NADP oxidoreductase | H2O + NADP+ + Sinapaldehyde <-> 2 H+ + NADPH + Sinapate | cytosol | - | SA63_RS10915 or WP_000173208.1 | -
SPLALDOR: sinapoyl aldehyde:NAD oxidoreductase | H2O + NAD+ + Sinapaldehyde <-> 2 H+ + NADH + Sinapate | cytosol | - | WP_000173208.1 or SA63_RS10915 | -

Genes: WP_000173208.1, SA63_RS10915